Roseibacterium-elongatum (paromita98/RECONSTRUCTION-OF-GENOME-SCALE-METABOLIC-MODEL): 5'-deoxyadenosine degradation I
Organism: Roseicyclus elongatus
5 reactions and 1 gene.

- Phosphate + 5-Methylthioadenosine <=> Adenine + methylthioribose-1-phosphate in the cytosol. S-methyl-5'-thioadenosine:phosphate S-methyl-5-thio-alpha-D-ribosyl-transferase (EC 2.4.2.28), no gene assigned.
- methylthioribose-1-phosphate <=> methylthioribulose-1-phosphate in the cytosol. 5-Methylthio-5-deoxy-D-ribose-1-phosphate ketol-isomerase (EC 5.3.1.23), encoded by NZ_CP004372_1_3119109_3120197.
- Phosphate + 5'-Deoxyadenosine => Adenine + 5-Deoxyribose-1-phosphate in the cytosol. 5-deoxyadenosine phosphorylase (EC 2.4.2.28), no gene assigned.
- 5-Deoxyribose-1-phosphate <=> 5-deoxy-D-ribulose-1-phosphate-c0 in the cytosol. S-methyl-5-thioribose-1-phosphate isomerase (EC 5.3.1.23), encoded by NZ_CP004372_1_3119109_3120197.
- 5-deoxy-D-ribulose-1-phosphate-c0 <=> Acetaldehyde + Glycerone-phosphate in the cytosol. 5-deoxyribulose-1-phosphate aldolase (EC 4.1.2.62), no gene assigned.